Path2Models BMID000000141574: Naphthalene degradation
Organism: Bacillus megaterium (strain DSM 319)
2 reactions and 4 genes.
The model assigns no subsystems; reactions are grouped by the KEGG pathway of their KEGG reaction, so a group may be only a fragment of its pathway. Arrows are two-way because the pipeline did not curate directions.

- H(+) + NADH(2-) + 1-naphthaldehyde <=> (1-naphthyl)methanol + NAD(+) in the intracellular. 1-hydroxymethylnaphthalene:NAD+ oxidoreductase (EC 1.1.1.1), encoded by BMD_2194 or BMD_3612 or BMD_3630 or BMD_3700.
- H(+) + NADH(2-) + 2-naphthaldehyde <=> (2-naphthyl)methanol + NAD(+) in the intracellular. (2-naphthyl)methanol:NAD+ oxidoreductase (EC 1.1.1.1, 1.1.1.90), encoded by BMD_2194 or BMD_3612 or BMD_3630 or BMD_3700.

Genes: BMD_2194, BMD_3612, BMD_3630, BMD_3700